One subsystem of iCN718 strain model 497978.4, a genome-scale metabolic model of Acinetobacter baumannii strain 497978.4: 3 reactions and 3 genes.

reaction | equation | compartment | EC | gene rule | PMID
L-proline transport via ABC system | ATP C10H12N5O13P3 [cytosol] + H2O [cytosol] + L-Proline [extracellular space] → ADP C10H12N5O10P2 [cytosol] + H+ [cytosol] + Phosphate [cytosol] + L-Proline [cytosol] | several | - | ABAYE3090 | -
L proline reversible transport via proton symport | H+ [extracellular space] + L-Proline [extracellular space] → H+ [cytosol] + L-Proline [cytosol] | several | - | ABAYE2834 | -
Na+/Proline-L symporter | Sodium [extracellular space] + L-Proline [extracellular space] → Sodium [cytosol] + L-Proline [cytosol] | several | - | ABAYE2105 | -

Genes: ABAYE3090, ABAYE2834, ABAYE2105

Subsystem: PRO transport